Porphyrin and chlorophyll metabolism in Clostridium cellulovorans 743B
Subsystem of KBase model GCF_000145275.1, a genome-scale metabolic model of Clostridium cellulovorans 743B. It holds 37 reactions and 23 genes.
The model file names no subsystems; reactions are grouped by the subsystem or pathway that their identifiers have in BiGG, VMH, KEGG or MetaCyc, so a group may be only a fragment of its pathway.

1. S-Adenosyl-L-methionine:precorrin-4 C20-methyltransferase (rxn02775_c0), EC 2.1.1.130
   S-Adenosyl-L-methionine + Precorrin 2 ⇌ S-Adenosyl-homocysteine + H+ + Precorrin 3A  (cytosol)
   Genes: CLOCEL_RS11165

2. cobalt-precorrin-4 methyltransferase (rxn04048_c0), EC 2.1.1.133
   S-Adenosyl-L-methionine + Cobalt-precorrin 4 ⇌ S-Adenosyl-homocysteine + H+ + Cobalt-precorrin 5  (cytosol)
   Genes: CLOCEL_RS11160

3. S-Adenosyl-L-methionine:1-precorrin-6Y C5,15-methyltransferase (C-12-decarboxylating) (rxn03491_c0), EC 2.1.1.132
   2 S-Adenosyl-L-methionine + Precorrin 6B ⇌ CO2 + 2 S-Adenosyl-homocysteine + 2 H+ + Precorrin 8  (cytosol)
   Genes: CLOCEL_RS11170 or CLOCEL_RS11170

4. S-adenosyl-L-methionine:precorrin-4 C11 methyltransferase (rxn03514_c0), EC 2.1.1.133
   S-Adenosyl-L-methionine + Precorrin 4 ⇌ S-Adenosyl-homocysteine + H+ + Precorrin 5  (cytosol)
   Genes: CLOCEL_RS11160

5. S-Adenosyl-L-methionine:precorrin-3B C17-methyltransferase (rxn03513_c0), EC 2.1.1.131
   S-Adenosyl-L-methionine + Precorrin 3B ⇌ S-Adenosyl-homocysteine + 2 H+ + Precorrin 4  (cytosol)
   Genes: CLOCEL_RS11135

6. precorrin-3B C17-methyltransferase (rxn04047_c0), EC 2.1.1.131
   S-Adenosyl-L-methionine + Cobalt-precorrin 3 ⇌ S-Adenosyl-homocysteine + Cobalt-precorrin 4  (cytosol)
   Genes: CLOCEL_RS11135

7. S-adenosyl-L-methionine:precorrin-7 C15-methyltransferase (C-12-decarboxylating) (rxn07589_c0), EC 2.1.1.196
   S-Adenosyl-L-methionine + Cobalt-precorrin 7 ⇌ CO2 + S-Adenosyl-homocysteine + Cobalt-precorrin 8  (cytosol)
   Genes: CLOCEL_RS11170

8. rxn07588 (rxn07588_c0), EC 2.1.1.-, 2.1.1.132
   S-Adenosyl-L-methionine + Cobalt-precorrin 6B ⇌ S-Adenosyl-homocysteine + H+ + Cobalt-precorrin 7  (cytosol)
   Genes: CLOCEL_RS11170

9. precorrin-8X methylmutase (rxn04052_c0), EC 5.4.1.2, 5.4.99.60
   2 H+ + Cobalt-precorrin 8 ⇌ Cobyrinate  (cytosol)
   Genes: CLOCEL_RS11090

10. Precorrin 8X 11,12-methylmutase (rxn03512_c0), EC 5.4.1.2, 5.4.99.61
   3 H+ + Precorrin 8 ⇌ Hydrogenobyrinate  (cytosol)
   Genes: CLOCEL_RS11090

11. ATP:cob(I)yrinic acid-a,c-diamide Cobeta-adenosyltransferase (rxn03535_c0), EC 2.5.1.17
   ATP + H+ + Cob(I)yrinate diamide ⇌ Triphosphate + Adenosyl cobyrinate diamide  (cytosol)
   Genes: CLOCEL_RS11095

12. ATP:cobinamide Cobeta-adenosyltransferase (rxn05029_c0), EC 2.5.1.17
   ATP + H+ + Cobinamide ⇌ Triphosphate + Adenosyl cobinamide  (cytosol)
   Genes: CLOCEL_RS11095

13. Adenosyl cobinamide kinase (rxn03536_c0), EC 2.7.1.156
   ATP + Adenosyl cobinamide ⇌ ADP + H+ + Adenosyl cobinamide phosphate  (cytosol)
   Genes: CLOCEL_RS19585

14. adenosylcobyric acid:(R)-1-aminopropan-2-yl phosphate ligase (rxn04384_c0), EC 6.3.1.10
   ATP + (R)-1-Aminopropan-2-yl phosphate + Adenosylcobyric acid ⇌ ADP + Phosphate + H+ + Adenosyl cobinamide phosphate  (cytosol)
   Genes: CLOCEL_RS11130

15. Adenosyl cobinamide phosphate guanyltransferase (rxn03537_c0), EC 2.7.7.62
   GTP + Adenosyl cobinamide phosphate ⇌ PPi + H+ + Adenosylcobinamide-GDP  (cytosol)
   Genes: CLOCEL_RS19585

16. Adenosylcobalamin 5'-phosphate synthase (rxn03538_c0), EC 2.7.8.26
   alpha-Ribazole + Adenosylcobinamide-GDP ⇌ H+ + GMP + Calomide  (cytosol)
   Genes: CLOCEL_RS11085

17. rxn04413 (rxn04413_c0), EC 2.7.1.156
   GTP + Adenosyl cobinamide ⇌ GDP + H+ + Adenosyl cobinamide phosphate  (cytosol)
   Genes: CLOCEL_RS19585

18. adenosylcobyric acid:(R)-1-aminopropan-2-ol ligase (ADP-forming) (rxn05054_c0), EC 6.3.1.10
   ATP + 1-Aminopropan-2-ol + Adenosylcobyric acid ⇌ ADP + Phosphate + H+ + Adenosyl cobinamide  (cytosol)
   Genes: CLOCEL_RS11130

19. adenosylcobyric acid synthase (glutamine-hydrolysing) (rxn03540_c0), EC 6.3.5.10
   4 H2O + 4 ATP + 4 L-Glutamine + Adenosyl cobyrinate diamide ⇌ 4 ADP + 4 Phosphate + 4 L-Glutamate + 4 H+ + Adenosylcobyric acid  (cytosol)
   Genes: CLOCEL_RS11100

20. L-Glutamate:tRNA(Glu) ligase (AMP-forming) (rxn06937_c0), EC 6.1.1.17, 6.1.1.24
   ATP + L-Glutamate + tRNA-Glu → PPi + AMP + H+ + L-Glutamyl-tRNA-Glu  (cytosol)
   Genes: CLOCEL_RS17055

21. L-glutamate-semialdehyde: NADP+ oxidoreductase(L-glutamyl-tRNA(Glu)-forming) (rxn06591_c0), EC 1.2.1.70
   NADPH + H+ + L-Glutamyl-tRNA-Glu ⇌ NADP + L-Glutamate1-semialdehyde + tRNA-Glu  (cytosol)
   Genes: CLOCEL_RS11070

22. (S)-4-Amino-5-oxopentanoate 4,5-aminomutase (rxn01629_c0), EC 5.4.3.8
   5-Aminolevulinate ⇌ L-Glutamate1-semialdehyde  (cytosol)
   Genes: CLOCEL_RS11045

23. 5-aminolevulinate hydro-lyase (adding 5-aminolevulinate and cyclizing; porphobilinogen-forming) (rxn00029_c0), EC 4.2.1.24
   2 5-Aminolevulinate → 2 H2O + H+ + Porphobilinogen  (cytosol)
   Genes: CLOCEL_RS11050

24. porphobilinogen:(4-[2-carboxyethyl]-3-[carboxymethyl]pyrrol-2-yl)methyltransferase (hydrolysing) (rxn00060_c0), EC 2.5.1.61, 4.3.1.8
   H2O + 4 Porphobilinogen → 4 NH3 + Hydroxymethylbilane  (cytosol)
   Genes: CLOCEL_RS11060

25. Hydroxymethylbilane hydro-lyase(cyclizing) (rxn02264_c0), EC 4.2.1.75
   Hydroxymethylbilane ⇌ H2O + UroporphyrinogenIII  (cytosol)
   Genes: CLOCEL_RS11055

26. Uroporphyrinogen-III carboxy-lyase (rxn02288_c0), EC 4.1.1.37
   4 H+ + UroporphyrinogenIII → 4 CO2 + CoproporphyrinogenIII  (cytosol)

27. Coproporphyrinogen:oxygen oxidoreductase(decarboxylating) (rxn02303_c0), EC 1.3.3.3
   O2 + 2 H+ + CoproporphyrinogenIII ⇌ 2 H2O + 2 CO2 + ProtoporphyrinogenIX  (cytosol)
   Genes: CLOCEL_RS07140

28. Protoporphyrinogen-IX:oxygen oxidoreductase (rxn02304_c0), EC 1.3.3.4
   3 O2 + 2 ProtoporphyrinogenIX → 6 H2O + 2 Protoporphyrin  (cytosol)

29. protoheme ferro-lyase (protoporphyrin-forming) (rxn00224_c0), EC 4.99.1.1
   Protoporphyrin + Fe2+ → Heme + 2 H+  (cytosol)

30. L-threonine-O-3-phosphate carboxy-lyase (rxn04385_c0), EC 4.1.1.81
   H+ + L-Threonine phosphate → CO2 + (R)-1-Aminopropan-2-yl phosphate  (cytosol)
   Genes: CLOCEL_RS11105

31. Nicotinate-nucleotide:dimethylbenzimidazole phospho-D-ribosyltransferase (rxn02897_c0), EC 2.4.2.21
   Nicotinate ribonucleotide + Dimethylbenzimidazole ⇌ H+ + Niacin + alpha-Ribazole 5'-phosphate  (cytosol)
   Genes: CLOCEL_RS11075

32. alpha-ribazole 5-phosphate phosphatase (rxn03150_c0), EC 3.1.3.73
   H2O + alpha-Ribazole 5'-phosphate → Phosphate + alpha-Ribazole  (cytosol)
   Genes: CLOCEL_RS11080

33. precorrin-6Y:NADP+ oxidoreductase (rxn03492_c0), EC 1.3.1.54
   NADP + Precorrin 6B ⇌ NADPH + H+ + Precorrin 6A  (cytosol)
   Genes: CLOCEL_RS11145

34. precorrin-6A reductase (rxn04050_c0), EC 1.3.1.54
   NADPH + H+ + Cobalt-precorrin 6 ⇌ NADP + Cobalt-precorrin 6B  (cytosol)
   Genes: CLOCEL_RS11145

35. S-Adenosyl-L-methionine:uroporphyrin-III C-methyltransferase (rxn02774_c0), EC 1.3.1.76
   NAD + Precorrin 2 → NADH + 2 H+ + Sirohydrochlorin  (cytosol)

36. sirohydrochlorin cobalt-lyase (rxn04045_c0), EC 4.99.1.3
   Co2+ + Sirohydrochlorin ⇌ 2 H+ + Cobalt-precorrin 2  (cytosol)
   Genes: CLOCEL_RS11150 or CLOCEL_RS07685

37. S-Adenosyl-L-methionine:uroporphyrin-III C-methyltransferase (rxn02056_c0), EC 4.99.1.4
   Sirohydrochlorin + Fe2+ → 2 H+ + Siroheme  (cytosol)